AGORA2 Bacillus mycoides VD078: Peptide metabolism
Organism: Bacillus mycoides VD078
19 reactions and 11 genes.

- alpha-Amino acid + H2O + NAD+ ⇌ 2-Oxocarboxylate + NADH + Ammonium in the cytosol. alpha-amino acid:NAD+ oxidoreductase (deaminating), encoded by WP_002015088.1 or III_RS06695.
- L-alanyl-L-aspartate + H2O ⇌ L-alanine + L-aspartate in the cytosol. Hydrolysis of L-alanyl-L-aspartate (EC 3.4.11.23), encoded by (III_RS18760 or III_RS25550 or III_RS00970 or WP_002168775.1) or III_RS02975 or (III_RS08145 or III_RS06515) or III_RS14870 or III_RS26505.
- L-alanyl-L-glutamine + H2O ⇌ L-alanine + L-glutamine in the cytosol. Hydrolysis of L-alanyl-L-glutamine (EC 3.4.11.23), encoded by (WP_002168775.1 or III_RS25550 or III_RS00970 or III_RS18760) or III_RS02975 or (III_RS06515 or III_RS08145) or III_RS14870 or III_RS26505.
- L-alanyl-L-glutamate + H2O ⇌ L-alanine + L-glutamate in the cytosol. Hydrolysis of L-alanyl-L-glutamate (EC 3.4.11.23), encoded by (III_RS00970 or III_RS25550 or WP_002168775.1 or III_RS18760) or III_RS02975 or (III_RS08145 or III_RS06515) or III_RS14870 or III_RS26505.
- L-alanylglycine + H2O ⇌ L-alanine + Glycine in the cytosol. Hydrolysis of L-alanylglycine (EC 3.4.11.23), encoded by (III_RS18760 or WP_002168775.1 or III_RS25550 or III_RS00970) or III_RS02975 or (III_RS08145 or III_RS06515) or III_RS14870 or III_RS26505.
- L-alanyl-L-histidine + H2O ⇌ L-alanine + L-histidine in the cytosol. Hydrolysis of L-alanyl-L-histidine (EC 3.4.11.23), encoded by (III_RS18760 or WP_002168775.1 or III_RS00970 or III_RS25550) or III_RS02975 or (III_RS08145 or III_RS06515) or III_RS14870 or III_RS26505.
- L-alanyl-L-leucine + H2O ⇌ L-alanine + L-leucine in the cytosol. Hydrolysis of L-alanyl-L-leucine (EC 3.4.11.23), encoded by (III_RS18760 or WP_002168775.1 or III_RS00970 or III_RS25550) or III_RS02975 or (III_RS06515 or III_RS08145) or III_RS14870 or III_RS26505.
- L-alanyl-L-threonine + H2O ⇌ L-alanine + L-threonine in the cytosol. Hydrolysis of L-alanyl-L-threonine (EC 3.4.11.23), encoded by (III_RS25550 or III_RS00970 or WP_002168775.1 or III_RS18760) or III_RS02975 or (III_RS08145 or III_RS06515) or III_RS14870 or III_RS26505.
- H2O + L-methionyl-L-alanine ⇌ L-alanine + L-methionine in the cytosol. Hydrolysis of L-methionyl-L-alanine (EC 3.4.11.23), encoded by (WP_002168775.1 or III_RS25550 or III_RS00970 or III_RS18760) or III_RS02975 or (III_RS06515 or III_RS08145) or III_RS14870 or III_RS26505.
- Glycyl-L-methionine + H2O ⇌ Glycine + L-methionine in the cytosol. Hydrolysis of Glycyl-L-methionine (EC 3.4.11.23), encoded by (III_RS00970 or III_RS25550 or WP_002168775.1 or III_RS18760) or III_RS02975 or (III_RS06515 or III_RS08145) or III_RS14870 or III_RS26505.
- Glycyl-L-asparagine + H2O ⇌ L-asparagine + Glycine in the cytosol. Hydrolysis of Glycyl-L-asparagine (EC 3.4.11.23), encoded by (III_RS18760 or WP_002168775.1 or III_RS00970 or III_RS25550) or III_RS02975 or (III_RS06515 or III_RS08145) or III_RS14870 or III_RS26505.
- Glycyl-L-aspartate + H2O ⇌ L-aspartate + Glycine in the cytosol. Hydrolysis of Glycyl-L-aspartate (EC 3.4.11.23), encoded by (WP_002168775.1 or III_RS00970 or III_RS25550 or III_RS18760) or III_RS02975 or (III_RS08145 or III_RS06515) or III_RS14870 or III_RS26505.
- Glycyl-L-glutamine + H2O ⇌ L-glutamine + Glycine in the cytosol. Hydrolysis of Glycyl-L-glutamine (EC 3.4.11.23), encoded by (III_RS18760 or III_RS25550 or III_RS00970 or WP_002168775.1) or III_RS02975 or (III_RS06515 or III_RS08145) or III_RS14870 or III_RS26505.
- Glycyl-L-glutamate + H2O ⇌ L-glutamate + Glycine in the cytosol. Hydrolysis of Glycyl-L-glutamate (EC 3.4.11.23), encoded by (III_RS25550 or III_RS00970 or WP_002168775.1 or III_RS18760) or III_RS02975 or (III_RS06515 or III_RS08145) or III_RS14870 or III_RS26505.
- Glycylleucine + H2O ⇌ Glycine + L-leucine in the cytosol. Hydrolysis of Glycylleucine (EC 3.4.11.2), encoded by (III_RS00970 or III_RS25550 or WP_002168775.1 or III_RS18760) or III_RS02975 or (III_RS08145 or III_RS06515) or III_RS14870 or III_RS26505.
- Glycylphenylalanine + H2O ⇌ Glycine + L-phenylalanine in the cytosol. Hydrolysis of Glycylphenylalanine (EC 3.4.11.2), encoded by (III_RS18760 or WP_002168775.1 or III_RS25550 or III_RS00970) or III_RS02975 or (III_RS06515 or III_RS08145) or III_RS14870 or III_RS26505.
- Glycylproline + H2O ⇌ Glycine + L-proline in the cytosol. Hydrolysis of Prolylglycine (EC 3.4.13.18), encoded by (III_RS18760 or III_RS00970 or III_RS25550 or WP_002168775.1) or III_RS02975 or (III_RS06515 or III_RS08145) or III_RS14870 or III_RS26505.
- Glycyl-L-tyrosine + H2O ⇌ Glycine + L-tyrosine in the cytosol. Hydrolysis of Glycyl-L-tyrosine (EC 3.4.11.23), encoded by (III_RS00970 or III_RS25550 or WP_002168775.1 or III_RS18760) or III_RS02975 or (III_RS06515 or III_RS08145) or III_RS14870 or III_RS26505.
- Gly-Cys + H2O → L-cysteine + Glycine in the cytosol. Gly-Cys aminopeptidase, encoded by (III_RS00970 or III_RS25550 or WP_002168775.1 or III_RS18760) or III_RS02975 or (III_RS06515 or III_RS08145) or III_RS14870 or III_RS26505.

Genes: WP_002015088.1, III_RS06695, III_RS18760, III_RS25550, III_RS00970, WP_002168775.1, III_RS02975, III_RS08145, III_RS06515, III_RS14870, III_RS26505